Path2Models BMID000000140209: Benzoate degradation
Organism: Frankia sp. (strain EuI1c)
17 reactions and 191 genes.
The model assigns no subsystems; reactions are grouped by the KEGG pathway of their KEGG reaction, so a group may be only a fragment of its pathway. Arrows are two-way because the pipeline did not curate directions.

- H2O + crotonoyl-CoA(4-) <=> (S)-3-hydroxybutanoyl-CoA(4-) in the intracellular. (S)-3-Hydroxybutanoyl-CoA hydro-lyase (EC 4.2.1.-, 4.2.1.116, 4.2.1.17, 4.2.1.55), encoded by FraEuI1c_1264 or FraEuI1c_1368 or FraEuI1c_2493 or FraEuI1c_2531 or FraEuI1c_2791 or FraEuI1c_2848 or FraEuI1c_3392 or FraEuI1c_3494 or FraEuI1c_5111 or FraEuI1c_5229 or FraEuI1c_5305 or FraEuI1c_5724 or MetaCyc_GHN6_516_MONOMER or MetaCyc_GHN6_997_MONOMER or MetaCyc_GHN6_1280_MONOMER or MetaCyc_GHN6_1283_MONOMER or MetaCyc_GHN6_1388_MONOMER or MetaCyc_GHN6_1661_MONOMER or MetaCyc_GHN6_2523_MONOMER or MetaCyc_GHN6_2541_MONOMER or MetaCyc_GHN6_2561_MONOMER or MetaCyc_GHN6_2597_MONOMER or MetaCyc_GHN6_2702_MONOMER or MetaCyc_GHN6_2708_MONOMER or MetaCyc_GHN6_2822_MONOMER or MetaCyc_GHN6_2827_MONOMER or MetaCyc_GHN6_2862_MONOMER or MetaCyc_GHN6_2867_MONOMER or MetaCyc_GHN6_2877_MONOMER or MetaCyc_GHN6_2879_MONOMER or MetaCyc_GHN6_2905_MONOMER or MetaCyc_GHN6_2911_MONOMER or MetaCyc_GHN6_2918_MONOMER or MetaCyc_GHN6_3258_MONOMER or MetaCyc_GHN6_3270_MONOMER or MetaCyc_GHN6_3272_MONOMER or MetaCyc_GHN6_3275_MONOMER or MetaCyc_GHN6_3290_MONOMER or MetaCyc_GHN6_3292_MONOMER or MetaCyc_GHN6_3304_MONOMER or MetaCyc_GHN6_3350_MONOMER or MetaCyc_GHN6_3371_MONOMER or MetaCyc_GHN6_3417_MONOMER or MetaCyc_GHN6_3425_MONOMER or MetaCyc_GHN6_3527_MONOMER or MetaCyc_GHN6_3743_MONOMER or MetaCyc_GHN6_4025_MONOMER or MetaCyc_GHN6_4153_MONOMER or MetaCyc_GHN6_4230_MONOMER or MetaCyc_GHN6_4231_MONOMER or MetaCyc_GHN6_4234_MONOMER or MetaCyc_GHN6_4237_MONOMER or MetaCyc_GHN6_4301_MONOMER or MetaCyc_GHN6_4304_MONOMER or MetaCyc_GHN6_4340_MONOMER or MetaCyc_GHN6_4342_MONOMER or MetaCyc_GHN6_4390_MONOMER or MetaCyc_GHN6_4524_MONOMER or MetaCyc_GHN6_4813_MONOMER or MetaCyc_GHN6_4872_MONOMER or MetaCyc_GHN6_5051_MONOMER or MetaCyc_GHN6_5092_MONOMER or MetaCyc_GHN6_5094_MONOMER or MetaCyc_GHN6_5100_MONOMER or MetaCyc_GHN6_5102_MONOMER or MetaCyc_GHN6_5103_MONOMER or MetaCyc_GHN6_5148_MONOMER or MetaCyc_GHN6_5268_MONOMER or MetaCyc_GHN6_5277_MONOMER or MetaCyc_GHN6_5291_MONOMER or MetaCyc_GHN6_5311_MONOMER or MetaCyc_GHN6_5316_MONOMER or MetaCyc_GHN6_5318_MONOMER or MetaCyc_GHN6_5319_MONOMER or MetaCyc_GHN6_5344_MONOMER or MetaCyc_GHN6_5371_MONOMER or MetaCyc_GHN6_5432_MONOMER or MetaCyc_GHN6_5443_MONOMER or MetaCyc_GHN6_5455_MONOMER or MetaCyc_GHN6_5576_MONOMER or MetaCyc_GHN6_5590_MONOMER or MetaCyc_GHN6_5605_MONOMER or MetaCyc_GHN6_5613_MONOMER or MetaCyc_GHN6_5676_MONOMER or MetaCyc_GHN6_5764_MONOMER or MetaCyc_GHN6_5783_MONOMER.
- H(+) + acetoacetyl-CoA(4-) + NADPH <=> (S)-3-hydroxybutanoyl-CoA(4-) + NADP(+) in the intracellular. (S)-3-Hydroxybutanoyl-CoA:NADP+ oxidoreductase (EC 1.1.1.157, 1.1.1.35), encoded by FraEuI1c_0952 or FraEuI1c_2088 or FraEuI1c_5724.
- H2O + 3,4-dihydroxybenzoate + NADP(+) <=> H(+) + 4-hydroxybenzoate + dioxygen + NADPH in the intracellular. 4-hydroxybenzoate,NADPH:oxygen oxidoreductase (3-hydroxylating) (EC 1.14.13.2, 1.14.13.33), encoded by FraEuI1c_2560 or MetaCyc_GHN6_2590_MONOMER.
- H2O + 3,4-dihydroxybenzoate + NAD(+) <=> H(+) + NADH(2-) + 4-hydroxybenzoate + dioxygen in the intracellular. 4-hydroxybenzoate,NADH:oxygen oxidoreductase (3-hydroxylating) (EC 1.14.13.33), encoded by FraEuI1c_2560.
- H(+) + NADH(2-) + benzene + dioxygen <=> cis-1,2-dihydrobenzene-1,2-diol + NAD(+) in the intracellular. benzene,NADH:oxygene 1,2-oxidoreductase (EC 1.14.12.3), encoded by FraEuI1c_3228 or FraEuI1c_4098 or FraEuI1c_4852 or FraEuI1c_5288.
- H(+) + NADH(2-) + 2-ketocyclohexane-1-carboxyl-CoA <=> 2-hydroxy-cyclohexane-1-carboxyl-CoA + NAD(+) in the intracellular. R05582 (EC 1.1.1.-), encoded by FraEuI1c_1393.
- 2-Hydroxymuconate semialdehyde + H2O + NAD(+) <=> H(+) + NADH(2-) + (3E)-2-oxohex-3-enedioate in the intracellular. 2-Hydroxymuconate semialdehyde:NAD+ 6-oxidoreductase (EC 1.2.1.-, 1.2.1.32, 1.2.1.85), encoded by FraEuI1c_1246.
- H(+) + (3E)-2-oxohex-3-enedioate <=> CO(2) + 2-Hydroxy-2,4-pentadienoate in the intracellular. 4-Oxalocrotonate carboxy-lyase (EC 4.1.1.77), encoded by FraEuI1c_1245 or MetaCyc_GHN6_1264_MONOMER.
- H2O + 2-Hydroxy-2,4-pentadienoate <=> 4-hydroxy-2-oxopentanoate in the intracellular. R02601 (EC 4.2.1.-, 4.2.1.80), encoded by FraEuI1c_4106 or MetaCyc_GHN6_4139_MONOMER or MetaCyc_GHN6_5394_MONOMER.
- pyruvate + acetaldehyde <=> 4-hydroxy-2-oxopentanoate in the intracellular. 4-hydroxy-2-oxopentanoate pyruvate-lyase (acetaldehyde-forming) (EC 4.1.3.39), encoded by FraEuI1c_4108 or FraEuI1c_5353 or MetaCyc_GHN6_4141_MONOMER or MetaCyc_GHN6_5392_MONOMER.
- H(+) + 2-(carboxylatomethyl)-5-oxo-2,5-dihydro-2-furoate(2-) <=> CO(2) + 5-oxo-4,5-dihydro-2-furylacetate in the intracellular. 4-Carboxymuconolactone carboxy-lyase (EC 4.1.1.44), encoded by FraEuI1c_2031 or MetaCyc_GHN6_1412_MONOMER or MetaCyc_GHN6_1478_MONOMER or MetaCyc_GHN6_2058_MONOMER or MetaCyc_GHN6_3479_MONOMER or MetaCyc_GHN6_4103_MONOMER or MetaCyc_GHN6_4394_MONOMER or MetaCyc_GHN6_4423_MONOMER or MetaCyc_GHN6_4452_MONOMER or MetaCyc_GHN6_5438_MONOMER or MetaCyc_GHN6_5566_MONOMER or MetaCyc_GHN6_6610_MONOMER.
- H2O + 5-oxo-4,5-dihydro-2-furylacetate <=> H(+) + 3-oxoadipate in the intracellular. 4-carboxymethylbut-3-en-4-olide enol-lactonohydrolase (EC 3.1.1.24), encoded by FraEuI1c_2561 or MetaCyc_GHN6_2591_MONOMER.
- H(+) + NADH(2-) + acetyl-CoA(4-) <=> CoA + acetaldehyde + NAD(+) in the intracellular. acetaldehyde:NAD+ oxidoreductase (CoA-acetylating) (EC 1.2.1.10), encoded by FraEuI1c_4107 or FraEuI1c_5354 or MetaCyc_GHN6_798_MONOMER or MetaCyc_GHN6_1419_MONOMER or MetaCyc_GHN6_1430_MONOMER or MetaCyc_GHN6_1475_MONOMER or MetaCyc_GHN6_1953_MONOMER or MetaCyc_GHN6_2466_MONOMER or MetaCyc_GHN6_2567_MONOMER or MetaCyc_GHN6_2861_MONOMER or MetaCyc_GHN6_2876_MONOMER or MetaCyc_GHN6_2889_MONOMER or MetaCyc_GHN6_3339_MONOMER or MetaCyc_GHN6_3353_MONOMER or MetaCyc_GHN6_3369_MONOMER or MetaCyc_GHN6_3423_MONOMER or MetaCyc_GHN6_3427_MONOMER or MetaCyc_GHN6_3446_MONOMER or MetaCyc_GHN6_3887_MONOMER or MetaCyc_GHN6_4009_MONOMER or MetaCyc_GHN6_4010_MONOMER or MetaCyc_GHN6_4094_MONOMER or MetaCyc_GHN6_4167_MONOMER or MetaCyc_GHN6_4209_MONOMER or MetaCyc_GHN6_4218_MONOMER or MetaCyc_GHN6_4344_MONOMER or MetaCyc_GHN6_4354_MONOMER or MetaCyc_GHN6_4398_MONOMER or MetaCyc_GHN6_4464_MONOMER or MetaCyc_GHN6_4476_MONOMER or MetaCyc_GHN6_4994_MONOMER or MetaCyc_GHN6_5139_MONOMER or MetaCyc_GHN6_5183_MONOMER or MetaCyc_GHN6_5249_MONOMER or MetaCyc_GHN6_5346_MONOMER or MetaCyc_GHN6_5358_MONOMER or MetaCyc_GHN6_5407_MONOMER or MetaCyc_GHN6_5437_MONOMER or MetaCyc_GHN6_5457_MONOMER or MetaCyc_GHN6_5522_MONOMER or MetaCyc_GHN6_5539_MONOMER or MetaCyc_GHN6_5740_MONOMER or MetaCyc_GHN6_5814_MONOMER or MetaCyc_GHN6_6037_MONOMER or MetaCyc_GHN6_4140_MONOMER or MetaCyc_GHN6_5393_MONOMER.
- 2 H(+) + 3-carboxy-cis,cis-muconate(3-) <=> 3,4-dihydroxybenzoate + dioxygen in the intracellular. Protocatechuate:oxygen 3,4-oxidoreductase (decyclizing) (EC 1.13.11.3), encoded by FraEuI1c_2563 or FraEuI1c_2564 or MetaCyc_GHN6_2593_MONOMER or MetaCyc_GHN6_2594_MONOMER.
- CoA + acetoacetyl-CoA(4-) <=> 2 acetyl-CoA(4-) in the intracellular. Acetyl-CoA:acetyl-CoA C-acetyltransferase (EC 2.3.1.16, 2.3.1.9), encoded by FraEuI1c_0069 or FraEuI1c_0959 or FraEuI1c_1252 or FraEuI1c_1370 or FraEuI1c_1893 or FraEuI1c_2516 or FraEuI1c_3337 or FraEuI1c_3944 or FraEuI1c_5255 or FraEuI1c_5434 or FraEuI1c_5456 or FraEuI1c_5641 or FraEuI1c_5725.
- CoA + 3-oxoadipyl-CoA(5-) <=> acetyl-CoA(4-) + succinyl-CoA(5-) in the intracellular. Succinyl-CoA:acetyl-CoA C-acyltransferase (EC 2.3.1.-, 2.3.1.16, 2.3.1.174), encoded by FraEuI1c_2284 or FraEuI1c_2487 or FraEuI1c_2788 or FraEuI1c_3234 or FraEuI1c_4202 or FraEuI1c_4549 or FraEuI1c_5441.
- H(+) + 3-carboxy-cis,cis-muconate(3-) <=> 2-(carboxylatomethyl)-5-oxo-2,5-dihydro-2-furoate(2-) in the intracellular. 2-Carboxy-2,5-dihydro-5-oxofuran-2-acetate lyase (decyclizing) (EC 5.5.1.2), encoded by FraEuI1c_2562 or MetaCyc_GHN6_2592_MONOMER.

Genes: FraEuI1c_1264, FraEuI1c_1368, FraEuI1c_2493, FraEuI1c_2531, FraEuI1c_2791, FraEuI1c_2848, FraEuI1c_3392, FraEuI1c_3494, FraEuI1c_5111, FraEuI1c_5229, FraEuI1c_5305, FraEuI1c_5724, MetaCyc_GHN6_516_MONOMER, MetaCyc_GHN6_997_MONOMER, MetaCyc_GHN6_1280_MONOMER, MetaCyc_GHN6_1283_MONOMER, MetaCyc_GHN6_1388_MONOMER, MetaCyc_GHN6_1661_MONOMER, MetaCyc_GHN6_2523_MONOMER, MetaCyc_GHN6_2541_MONOMER, MetaCyc_GHN6_2561_MONOMER, MetaCyc_GHN6_2597_MONOMER, MetaCyc_GHN6_2702_MONOMER, MetaCyc_GHN6_2708_MONOMER, MetaCyc_GHN6_2822_MONOMER, MetaCyc_GHN6_2827_MONOMER, MetaCyc_GHN6_2862_MONOMER, MetaCyc_GHN6_2867_MONOMER, MetaCyc_GHN6_2877_MONOMER, MetaCyc_GHN6_2879_MONOMER, MetaCyc_GHN6_2905_MONOMER, MetaCyc_GHN6_2911_MONOMER, MetaCyc_GHN6_2918_MONOMER, MetaCyc_GHN6_3258_MONOMER, MetaCyc_GHN6_3270_MONOMER, MetaCyc_GHN6_3272_MONOMER, MetaCyc_GHN6_3275_MONOMER, MetaCyc_GHN6_3290_MONOMER, MetaCyc_GHN6_3292_MONOMER, MetaCyc_GHN6_3304_MONOMER, MetaCyc_GHN6_3350_MONOMER, MetaCyc_GHN6_3371_MONOMER, MetaCyc_GHN6_3417_MONOMER, MetaCyc_GHN6_3425_MONOMER, MetaCyc_GHN6_3527_MONOMER, MetaCyc_GHN6_3743_MONOMER, MetaCyc_GHN6_4025_MONOMER, MetaCyc_GHN6_4153_MONOMER, MetaCyc_GHN6_4230_MONOMER, MetaCyc_GHN6_4231_MONOMER, MetaCyc_GHN6_4234_MONOMER, MetaCyc_GHN6_4237_MONOMER, MetaCyc_GHN6_4301_MONOMER, MetaCyc_GHN6_4304_MONOMER, MetaCyc_GHN6_4340_MONOMER, MetaCyc_GHN6_4342_MONOMER, MetaCyc_GHN6_4390_MONOMER, MetaCyc_GHN6_4524_MONOMER, MetaCyc_GHN6_4813_MONOMER, MetaCyc_GHN6_4872_MONOMER, MetaCyc_GHN6_5051_MONOMER, MetaCyc_GHN6_5092_MONOMER, MetaCyc_GHN6_5094_MONOMER, MetaCyc_GHN6_5100_MONOMER, MetaCyc_GHN6_5102_MONOMER, MetaCyc_GHN6_5103_MONOMER, MetaCyc_GHN6_5148_MONOMER, MetaCyc_GHN6_5268_MONOMER, MetaCyc_GHN6_5277_MONOMER, MetaCyc_GHN6_5291_MONOMER, MetaCyc_GHN6_5311_MONOMER, MetaCyc_GHN6_5316_MONOMER, MetaCyc_GHN6_5318_MONOMER, MetaCyc_GHN6_5319_MONOMER, MetaCyc_GHN6_5344_MONOMER, MetaCyc_GHN6_5371_MONOMER, MetaCyc_GHN6_5432_MONOMER, MetaCyc_GHN6_5443_MONOMER, MetaCyc_GHN6_5455_MONOMER, MetaCyc_GHN6_5576_MONOMER, MetaCyc_GHN6_5590_MONOMER, MetaCyc_GHN6_5605_MONOMER, MetaCyc_GHN6_5613_MONOMER, MetaCyc_GHN6_5676_MONOMER, MetaCyc_GHN6_5764_MONOMER, MetaCyc_GHN6_5783_MONOMER, FraEuI1c_0069, FraEuI1c_0959, FraEuI1c_1252, FraEuI1c_1370, FraEuI1c_1893, FraEuI1c_2516, FraEuI1c_3337, FraEuI1c_3944, FraEuI1c_5255, FraEuI1c_5434, FraEuI1c_5456, FraEuI1c_5641, FraEuI1c_5725, FraEuI1c_4108, FraEuI1c_5353, MetaCyc_GHN6_4141_MONOMER, MetaCyc_GHN6_5392_MONOMER, FraEuI1c_4106, MetaCyc_GHN6_4139_MONOMER, MetaCyc_GHN6_5394_MONOMER, FraEuI1c_3228, FraEuI1c_4098, FraEuI1c_4852, FraEuI1c_5288, FraEuI1c_2560, MetaCyc_GHN6_2590_MONOMER, FraEuI1c_2563, FraEuI1c_2564, MetaCyc_GHN6_2593_MONOMER, MetaCyc_GHN6_2594_MONOMER, FraEuI1c_2562, MetaCyc_GHN6_2592_MONOMER, FraEuI1c_2031, MetaCyc_GHN6_1412_MONOMER, MetaCyc_GHN6_1478_MONOMER, MetaCyc_GHN6_2058_MONOMER, MetaCyc_GHN6_3479_MONOMER, MetaCyc_GHN6_4103_MONOMER, MetaCyc_GHN6_4394_MONOMER, MetaCyc_GHN6_4423_MONOMER, MetaCyc_GHN6_4452_MONOMER, MetaCyc_GHN6_5438_MONOMER, MetaCyc_GHN6_5566_MONOMER, MetaCyc_GHN6_6610_MONOMER, FraEuI1c_1393, FraEuI1c_0952, FraEuI1c_2088, FraEuI1c_2284, FraEuI1c_2487, FraEuI1c_2788, FraEuI1c_3234, FraEuI1c_4202, FraEuI1c_4549, FraEuI1c_5441, FraEuI1c_2561, MetaCyc_GHN6_2591_MONOMER, FraEuI1c_1246, FraEuI1c_1245, MetaCyc_GHN6_1264_MONOMER, FraEuI1c_4107, FraEuI1c_5354, MetaCyc_GHN6_798_MONOMER, MetaCyc_GHN6_1419_MONOMER, MetaCyc_GHN6_1430_MONOMER, MetaCyc_GHN6_1475_MONOMER, MetaCyc_GHN6_1953_MONOMER, MetaCyc_GHN6_2466_MONOMER, MetaCyc_GHN6_2567_MONOMER, MetaCyc_GHN6_2861_MONOMER, MetaCyc_GHN6_2876_MONOMER, MetaCyc_GHN6_2889_MONOMER, MetaCyc_GHN6_3339_MONOMER, MetaCyc_GHN6_3353_MONOMER, MetaCyc_GHN6_3369_MONOMER, MetaCyc_GHN6_3423_MONOMER, MetaCyc_GHN6_3427_MONOMER, MetaCyc_GHN6_3446_MONOMER, MetaCyc_GHN6_3887_MONOMER, MetaCyc_GHN6_4009_MONOMER, MetaCyc_GHN6_4010_MONOMER, MetaCyc_GHN6_4094_MONOMER, MetaCyc_GHN6_4167_MONOMER, MetaCyc_GHN6_4209_MONOMER, MetaCyc_GHN6_4218_MONOMER, MetaCyc_GHN6_4344_MONOMER, MetaCyc_GHN6_4354_MONOMER, MetaCyc_GHN6_4398_MONOMER, MetaCyc_GHN6_4464_MONOMER, MetaCyc_GHN6_4476_MONOMER, MetaCyc_GHN6_4994_MONOMER, MetaCyc_GHN6_5139_MONOMER, MetaCyc_GHN6_5183_MONOMER, MetaCyc_GHN6_5249_MONOMER, MetaCyc_GHN6_5346_MONOMER, MetaCyc_GHN6_5358_MONOMER, MetaCyc_GHN6_5407_MONOMER, MetaCyc_GHN6_5437_MONOMER, MetaCyc_GHN6_5457_MONOMER, MetaCyc_GHN6_5522_MONOMER, MetaCyc_GHN6_5539_MONOMER, MetaCyc_GHN6_5740_MONOMER, MetaCyc_GHN6_5814_MONOMER, MetaCyc_GHN6_6037_MONOMER, MetaCyc_GHN6_4140_MONOMER, MetaCyc_GHN6_5393_MONOMER